One subsystem of Burkholderia.gladioli_3_model (LanCong07/maize), a genome-scale metabolic model of Burkholderia gladioli: 7 reactions and 3 genes.
The model file names no subsystems; reactions are grouped by the subsystem or pathway that their identifiers have in BiGG, VMH, KEGG or MetaCyc, so a group may be only a fragment of its pathway.

reaction | equation | compartment | EC | gene rule | PMID
Carbamoyl-phosphate synthase (glutamine-hydrolysing) | 2 ATP + L-Glutamine + H2O + Bicarbonate -> 2 ADP + Carbamoyl phosphate + L-Glutamate + 2 H+ + Phosphate | cytosol | 6.3.5.5 | bin4_fa_6 | -
Ornithine transaminase | 2-Oxoglutarate + Ornithine <-> L-Glutamate 5-semialdehyde + L-Glutamate | cytosol | 2.6.1.13 | - | -
Proline dehydrogenase | Flavin adenine dinucleotide oxidized + L-Proline -> 1-Pyrroline-5-carboxylate + Flavin adenine dinucleotide reduced + H+ | cytosol | 1.5.-.-, 1.5.99.8 | bin4_fa_22 | -
1-pyrroline-5-carboxylate dehydrogenase | 1-Pyrroline-5-carboxylate + 2 H2O + Nicotinamide adenine dinucleotide -> L-Glutamate + H+ + Nicotinamide adenine dinucleotide - reduced | cytosol | 1.2.1.88, 1.5.1.12 | bin4_fa_22 | -
Proline dehydrogenase (q8) | L-Proline + Ubiquinone-8 -> 1-Pyrroline-5-carboxylate + H+ + Ubiquinol-8 | cytosol | - | bin4_fa_22 | -
Succinate-semialdehyde dehydrogenase (NAD) | H2O + Nicotinamide adenine dinucleotide + Succinic semialdehyde -> 2 H+ + Nicotinamide adenine dinucleotide - reduced + Succinate | cytosol | 1.2.1.16, 1.2.1.24 | bin4_fa_36 | -
Succinate-semialdehyde dehydrogenase (NADP) | H2O + Nicotinamide adenine dinucleotide phosphate + Succinic semialdehyde -> 2 H+ + Nicotinamide adenine dinucleotide phosphate - reduced + Succinate | cytosol | 1.2.1.16, 1.2.1.79 | bin4_fa_36 | -

Genes: bin4_fa_6, bin4_fa_22, bin4_fa_36

Subsystem: Arginine and proline metabolism